# Cardiolipin Biosynthesis CL(22:5(7Z,10Z,13Z,16Z,19Z)/16:1(9Z)/22:5(7Z,10Z,13Z,16Z,19Z)/22:6(4Z,7Z,10Z,13Z,16Z,19Z)) (SMP0080257, PW081273)

Organism: Bos taurus
Category: Metabolic

## Description
Cardiolipin (CL) is an important component of the inner mitochondrial membrane where it constitutes about 20% of the total lipid composition. It is essential for the optimal function of numerous enzymes that are involved in mitochondrial energy metabolism. (Wikipedia) Cardiolipin biosynthesis occurs mainly in the mitochondria, but there also exists an alternative synthesis route for CDP-diacylglycerol that takes place in the endoplasmic reticulum. This second route may supplement this pathway. All membrane-localized enzymes are coloured dark green in the image. First, dihydroxyacetone phosphate (or glycerone phosphate) from glycolysis is used by the cytosolic enzyme glycerol-3-phosphate dehydrogenase [NAD(+)] to synthesize sn-glycerol 3-phosphate. Second, the mitochondrial outer membrane enzyme glycerol-3-phosphate acyltransferase esterifies an acyl-group to the sn-1 position of sn-glycerol 3-phosphate to form 1-acyl-sn-glycerol 3-phosphate (lysophosphatidic acid or LPA). Third, the enzyme 1-acyl-sn-glycerol-3-phosphate acyltransferase converts LPA into phosphatidic acid (PA or 1,2-diacyl-sn-glycerol 3-phosphate) by esterifying an acyl-group to the sn-2 position of the glycerol backbone. PA is then transferred to the inner mitochondrial membrane to continue cardiolipin synthesis. Fourth, magnesium-dependent phosphatidate cytidylyltransferase catalyzes the conversion of PA into CDP-diacylglycerol. Fifth, CDP-diacylglycerol--glycerol-3-phosphate 3-phosphatidyltransferase synthesizes phosphatidylglycerophosphate (PGP). Sixth, phosphatidylglycerophosphatase and protein-tyrosine phosphatase dephosphorylates PGP to form phosphatidylglycerol (PG). Last, cardiolipin synthase catalyzes the synthesis of cardiolipin by transferring a phosphatidyl group from a second CDP-diacylglycerol to PG. It requires a divalent metal cation cofactor.

## Reactions
1. NADH + Dihydroxyacetone phosphate + Hydrogen Ion => NAD + Glycerol 3-phosphate; enzyme: Glycerol-3-phosphate dehydrogenase [NAD(+)], cytoplasmic (GPD1)
2. Clupanodonoyl-CoA + Glycerol 3-phosphate => Coenzyme A + LPA(22:5(7Z,10Z,13Z,16Z,19Z)/0:0); enzyme: Dihydroxyacetone phosphate acyltransferase (GNPAT)
3. LPA(22:5(7Z,10Z,13Z,16Z,19Z)/0:0) + Palmitoleyl-CoA => Coenzyme A + PA(22:5(7Z,10Z,13Z,16Z,19Z)/16:1(9Z)); enzyme: 1-acyl-sn-glycerol-3-phosphate acyltransferase delta (AGPAT4)
4. Transport: PA(22:5(7Z,10Z,13Z,16Z,19Z)/16:1(9Z)) [Mitochondrial Outer Membrane] => PA(22:5(7Z,10Z,13Z,16Z,19Z)/16:1(9Z)) [Mitochondrial Inner Membrane]
5. Cytidine triphosphate + PA(22:5(7Z,10Z,13Z,16Z,19Z)/16:1(9Z)) => Pyrophosphate + CDP-DG(22:5(7Z,10Z,13Z,16Z,19Z)/16:1(9Z)); enzyme: Phosphatidate cytidylyltransferase 2 (CDS2); EC 2.7.7.41
6. Glycerol 3-phosphate + CDP-DG(22:5(7Z,10Z,13Z,16Z,19Z)/16:1(9Z)) => Cytidine monophosphate + PGP(22:5(7Z,10Z,13Z,16Z,19Z)/16:1(9Z)); enzyme: CDP-diacylglycerol--glycerol-3-phosphate 3-phosphatidyltransferase, mitochondrial (PGS1); EC 2.7.8.5
7. Water + PGP(22:5(7Z,10Z,13Z,16Z,19Z)/16:1(9Z)) => PG(22:5(7Z,10Z,13Z,16Z,19Z)/16:1(9Z)) + Phosphate; enzyme: Protein tyrosine phosphatase, mitochondrial 1 (PTPMT1)
8. PG(22:5(7Z,10Z,13Z,16Z,19Z)/16:1(9Z)) + CDP-DG(22:5(7Z,10Z,13Z,16Z,19Z)/22:6(4Z,7Z,10Z,13Z,16Z,19Z)) => Cytidine monophosphate + CL(22:5(7Z,10Z,13Z,16Z,19Z)/16:1(9Z)/22:5(7Z,10Z,13Z,16Z,19Z)/22:6(4Z,7Z,10Z,13Z,16Z,19Z)); enzyme: CRLS1 protein (CRLS1)

## Linked pathways
Glycolysis via Dihydroxyacetone phosphate

## Proteins
Glycerol-3-phosphate dehydrogenase [NAD(+)], cytoplasmic (GPD1, Q5EA88); Phosphatidate cytidylyltransferase 2 (CDS2, A0JNC1); Dihydroxyacetone phosphate acyltransferase (GNPAT, A4IF87); CDP-diacylglycerol--glycerol-3-phosphate 3-phosphatidyltransferase, mitochondrial (PGS1, Q2KJ28); CRLS1 protein (CRLS1, A5PJS7); Protein tyrosine phosphatase, mitochondrial 1 (PTPMT1, Q2NKZ7); 1-acyl-sn-glycerol-3-phosphate acyltransferase delta (AGPAT4, Q5E9R2)

## Metabolites
CDP-DG(22:5(7Z,10Z,13Z,16Z,19Z)/16:1(9Z)); CDP-DG(22:5(7Z,10Z,13Z,16Z,19Z)/22:6(4Z,7Z,10Z,13Z,16Z,19Z)); CL(22:5(7Z,10Z,13Z,16Z,19Z)/16:1(9Z)/22:5(7Z,10Z,13Z,16Z,19Z)/22:6(4Z,7Z,10Z,13Z,16Z,19Z)); Clupanodonoyl-CoA; Coenzyme A; Cytidine monophosphate; Cytidine triphosphate; Dihydroxyacetone phosphate; Glycerol 3-phosphate; Hydrogen Ion; LPA(22:5(7Z,10Z,13Z,16Z,19Z)/0:0); NAD; NADH; PA(22:5(7Z,10Z,13Z,16Z,19Z)/16:1(9Z)); PG(22:5(7Z,10Z,13Z,16Z,19Z)/16:1(9Z)); PGP(22:5(7Z,10Z,13Z,16Z,19Z)/16:1(9Z)); Palmitoleyl-CoA; Phosphate; Pyrophosphate; Water